# Metabolic pathways - Myotis yumanensis (Yuma myotis) (part 4 of 13)
KEGG pathway myum01100
Organism: Myotis yumanensis (Yuma myotis) (Eukaryotes > Animals > Mammals > Chiroptera)
Genes are placed on KEGG's reference pathway by orthology. The organism may not use every step.

Keratan sulfate degradation (module M00079, complete in this genome):
- Alternative to steps 4-5: (Gal)1 (GlcNAc)2 (S)2 <=> (Gal)1 (GlcNAc)1 (S)1. G13073 + H2O <=> G01391 + N-Acetyl-D-glucosamine 6-sulfate (R07810, EC 3.2.1.52). Catalysed by hexosaminidase: HEXB, HEXA.

Molybdenum cofactor biosynthesis, GTP => molybdenum cofactor (module M00880, complete in this genome):
(1) GTP <=> (8S)-3',8-Cyclo-7,8-dihydroguanosine 5'-triphosphate. GTP + S-Adenosyl-L-methionine + Reduced acceptor <=> (8S)-3',8-Cyclo-7,8-dihydroguanosine 5'-triphosphate + 5'-Deoxyadenosine + L-Methionine + Acceptor (R09394, EC 4.1.99.22). Catalysed by GTP 3',8-cyclase / cyclic pyranopterin monophosphate synthase: MOCS1 (139012535).
(2) (8S)-3',8-Cyclo-7,8-dihydroguanosine 5'-triphosphate <=> Precursor Z. (8S)-3',8-Cyclo-7,8-dihydroguanosine 5'-triphosphate + H2O <=> Precursor Z + Diphosphate (R11372, EC 4.6.1.17). Catalysed by GTP 3',8-cyclase / cyclic pyranopterin monophosphate synthase: MOCS1.
(3) Precursor Z <=> Molybdopterin. Precursor Z + 2 Thiocarboxy-[sulfur-carrier protein] <=> Molybdopterin + 2 Sulfur-carrier protein (R09395, EC 2.8.1.12). Catalysed by molybdopterin synthase catalytic subunit: MOCS2 (139008477).
(4) Molybdopterin <=> Adenylated molybdopterin. ATP + Molybdopterin <=> Diphosphate + Adenylated molybdopterin (R09726, EC 2.7.7.75). Catalysed by gephyrin: GPHN (139012323).
(5) Adenylated molybdopterin <=> Molybdoenzyme molybdenum cofactor. Adenylated molybdopterin + Molybdate <=> Molybdoenzyme molybdenum cofactor + AMP + H2O (R09735, EC 2.10.1.1). Catalysed by gephyrin: GPHN.

Guanine ribonucleotide degradation, GMP => Urate (module M00959, complete in this genome):
(1) GMP <=> Guanosine. GMP + H2O <=> Guanosine + Orthophosphate (R01227, EC 3.1.3.5). Catalysed by 5'-nucleotidase: NT5C, NT5C1A, NT5C1B, NT5C2; 5'-nucleotidase: NT5E.
(2) Guanosine <=> Guanine. Guanosine + Orthophosphate <=> Guanine + alpha-D-Ribose 1-phosphate (R02147, EC 2.4.2.1). Catalysed by purine-nucleoside phosphorylase: PNP; purine-nucleoside/S-methyl-5'-thioadenosine phosphorylase / adenosine deaminase: LACC1.
(3) Guanine <=> Xanthine. Guanine + H2O <=> Xanthine + Ammonia (R01676, EC 3.5.4.3). Catalysed by guanine deaminase: GDA (139021189).
(4) Xanthine <=> Urate. Reaction R02103 (XDH), as in step 7 of module M00958. Alternatively: Reaction R02107 (XDH), as in step 7 of module M00958.

CMP-Neu5Ac/Neu5Gc biosynthesis, animals, UDP-GlcNAc => CMP-Neu5Ac => CMP-Neu5Gc (module M00955, complete in this genome):
(1) UDP-N-acetyl-alpha-D-glucosamine <=> N-Acetyl-D-mannosamine. UDP-N-acetyl-alpha-D-glucosamine + H2O <=> N-Acetyl-D-mannosamine + UDP (R00414, EC 3.2.1.183). Catalysed by bifunctional UDP-N-acetylglucosamine 2-epimerase / N-acetylmannosamine kinase: GNE (139021042).
(2) N-Acetyl-D-mannosamine <=> N-Acetyl-D-mannosamine 6-phosphate. ATP + N-Acetyl-D-mannosamine <=> ADP + N-Acetyl-D-mannosamine 6-phosphate (R02705, EC 2.7.1.60). Catalysed by bifunctional UDP-N-acetylglucosamine 2-epimerase / N-acetylmannosamine kinase: GNE.
(3) N-Acetyl-D-mannosamine 6-phosphate <=> N-Acetylneuraminate 9-phosphate. N-Acetylneuraminate 9-phosphate + Orthophosphate <=> N-Acetyl-D-mannosamine 6-phosphate + Phosphoenolpyruvate + H2O (R04435, EC 2.5.1.56, 2.5.1.57). Catalysed by sialic acid synthase: NANS (139020982).
(4) N-Acetylneuraminate 9-phosphate <=> N-Acetylneuraminate. N-Acetylneuraminate 9-phosphate + H2O <=> N-Acetylneuraminate + Orthophosphate (R01805, EC 3.1.3.29). Catalysed by N-acylneuraminate-9-phosphatase: NANP (139014435).
(5) N-Acetylneuraminate <=> CMP-N-acetylneuraminate. CTP + N-Acetylneuraminate <=> Diphosphate + CMP-N-acetylneuraminate (R01117, EC 2.7.7.43). Catalysed by N-acylneuraminate/3-deoxy-D-glycero-D-galacto-nononate cytidylyltransferase: CMAS (139007278).
(6) CMP-N-acetylneuraminate <=> CMP-N-glycoloylneuraminate. Reaction R01115. No gene is listed for this step.

Thyroid hormone biosynthesis, tyrosine => triiodothyronine/thyroxine (module M00043, complete in this genome):
(1) L-Tyrosine <=> 3-Iodo-L-tyrosine. Hydroiodic acid + 3-Iodo-L-tyrosine <=> Iodine + L-Tyrosine (R03539, EC 1.11.1.8). Catalysed by thyroid peroxidase: TPO (139019657).
(2) 3-Iodo-L-tyrosine <=> 3,5-Diiodo-L-tyrosine. Hydroiodic acid + 3,5-Diiodo-L-tyrosine <=> 3-Iodo-L-tyrosine + Iodine (R03973, EC 1.11.1.8). Catalysed by thyroid peroxidase: TPO.
(3) 3,5-Diiodo-L-tyrosine <=> Triiodothyronine. 3-Iodo-L-tyrosine + 3,5-Diiodo-L-tyrosine + Hydrogen peroxide <=> Triiodothyronine + Dehydroalanine + 2 H2O (R03953, EC 1.11.1.8). Catalysed by thyroid peroxidase: TPO.
(4) From the product of step 2: 3,5-Diiodo-L-tyrosine <=> Thyroxine. 2 3,5-Diiodo-L-tyrosine + Hydrogen peroxide <=> Thyroxine + Dehydroalanine + 2 H2O (R03208, EC 1.11.1.8). Catalysed by thyroid peroxidase: TPO.

Methionine degradation (module M00035, complete in this genome):
(1) L-Methionine <=> S-Adenosyl-L-methionine. Reaction R00177 (MAT2B, MAT2A, MAT1A), as in step 1 of module M00034.
(2) S-Adenosyl-L-methionine <=> S-Adenosyl-L-homocysteine. S-Adenosyl-L-methionine + DNA cytosine <=> S-Adenosyl-L-homocysteine + 5-Methylcytosine in DNA (R04858, EC 2.1.1.37). Catalysed by DNA (cytosine-5)-methyltransferase 1: DNMT1 (139010923); DNA (cytosine-5)-methyltransferase 3: DNMT3A (139019737).
(3) S-Adenosyl-L-homocysteine <=> L-Homocysteine. S-Adenosyl-L-homocysteine + H2O <=> Adenosine + L-Homocysteine (R00192, EC 3.13.2.1). Catalysed by adenosylhomocysteinase: AHCYL1 (138996208), AHCY (139013823), AHCYL2 (139016188).
(4) L-Serine + L-Homocysteine <=> L-Cystathionine. L-Serine + L-Homocysteine <=> L-Cystathionine + H2O (R01290, EC 4.2.1.22). Catalysed by cystathionine beta-synthase: CBS (139004254).

Adenine ribonucleotide biosynthesis, IMP => ADP,ATP (module M00049, complete in this genome):
(1) IMP <=> N6-(1,2-Dicarboxyethyl)-AMP. GTP + IMP + L-Aspartate <=> GDP + Orthophosphate + N6-(1,2-Dicarboxyethyl)-AMP (R01135, EC 6.3.4.4). Catalysed by adenylosuccinate synthase: ADSS2 (138999314), ADSS1 (139008633).
(2) N6-(1,2-Dicarboxyethyl)-AMP <=> AMP. N6-(1,2-Dicarboxyethyl)-AMP <=> Fumarate + AMP (R01083, EC 4.3.2.2). Catalysed by adenylosuccinate lyase: ADSL.
(3) AMP => ADP. ATP + AMP <=> 2 ADP (R00127, EC 2.7.4.3). Catalysed by adenylate kinase: AK2 (139003143), AK4 (139003439), AK5 (139003482), AK7 (139008907), AK8 (139020372), AK1 (139020746); adenylate kinase: AK6 (139008641); adenylate/nucleoside-diphosphate kinase: AK9. Alternatively: Nucleoside triphosphate + AMP <=> NDP + ADP (R00333, EC 2.7.4.10). Catalysed by nucleoside-triphosphate--adenylate kinase: AK3 (139021232).
(4) ADP <=> ATP. ATP + NDP <=> ADP + Nucleoside triphosphate (R00331, EC 2.7.4.6). Catalysed by nucleoside-diphosphate kinase: NME6, 138993920, NME1, NME7, NME4, NME3; adenylate/nucleoside-diphosphate kinase: AK9.

Inositol phosphate metabolism, PI=> PIP2 => Ins(1,4,5)P3 => Ins(1,3,4,5)P4 (module M00130, complete in this genome):
(1) 1-Phosphatidyl-D-myo-inositol <=> 1-Phosphatidyl-1D-myo-inositol 4-phosphate. ATP + 1-Phosphatidyl-D-myo-inositol <=> ADP + 1-Phosphatidyl-1D-myo-inositol 4-phosphate (R03361, EC 2.7.1.67). Catalysed by phosphatidylinositol 4-kinase A: PI4KA (138997908); phosphatidylinositol 4-kinase type 2: PI4K2B (138997086), PI4K2A (139021844); phosphatidylinositol 4-kinase B: PI4KB (138995959).
(2) 1-Phosphatidyl-1D-myo-inositol 4-phosphate <=> 1-Phosphatidyl-D-myo-inositol 4,5-bisphosphate. ATP + 1-Phosphatidyl-1D-myo-inositol 4-phosphate <=> ADP + 1-Phosphatidyl-D-myo-inositol 4,5-bisphosphate (R03469, EC 2.7.1.68). Catalysed by 1-phosphatidylinositol-4-phosphate 5-kinase: PIP5K1A (138995847), PIP5K1C (139010830), PIP5K1B (139021209); phosphatidylinositol-4-phosphate 5-kinase-like protein 1: PIP5KL1 (139020390).
(3) 1-Phosphatidyl-D-myo-inositol 4,5-bisphosphate <=> D-myo-Inositol 1,4,5-trisphosphate. 1-Phosphatidyl-D-myo-inositol 4,5-bisphosphate + H2O <=> D-myo-Inositol 1,4,5-trisphosphate + 1,2-Diacyl-sn-glycerol (R03435, EC 3.1.4.11). Catalysed by phosphatidylinositol phospholipase C, gamma-1: PLCG1 (139014149); phosphatidylinositol phospholipase C, delta: PLCD1 (138992712), PLCD3 (138993714), PLCD4 (139015012); phosphatidylinositol phospholipase C, beta: PLCB4 (139013699), PLCB1 (139013700), PLCB2 (139017029), PLCB3 (139018698); phosphatidylinositol phospholipase C, gamma-2: PLCG2 (138997369); phosphatidylinositol phospholipase C, epsilon: PLCE1 (139021875); phosphatidylinositol phospholipase C, zeta: PLCZ1 (139005631); phosphatidylinositol phospholipase C, eta: PLCH2 (139002776), PLCH1 (139004163).
(4) D-myo-Inositol 1,4,5-trisphosphate <=> 1D-myo-Inositol 1,3,4,5-tetrakisphosphate. ATP + D-myo-Inositol 1,4,5-trisphosphate <=> ADP + 1D-myo-Inositol 1,3,4,5-tetrakisphosphate (R03433, EC 2.7.1.127). Catalysed by 1D-myo-inositol-triphosphate 3-kinase: ITPKC (138997149), ITPKB (138999061), ITPKA (139016675).

Inositol phosphate metabolism, Ins(1,3,4,5)P4 => Ins(1,3,4)P3 => myo-inositol (module M00131, complete in this genome):
(1) 1D-myo-Inositol 1,3,4,5-tetrakisphosphate <=> 1D-myo-Inositol 1,3,4-trisphosphate. 1D-myo-Inositol 1,3,4,5-tetrakisphosphate + H2O <=> 1D-myo-Inositol 1,3,4-trisphosphate + Orthophosphate (R03430, EC 3.1.3.56). Catalysed by inositol polyphosphate 5-phosphatase INPP5A: INPP5A (139021672); inositol polyphosphate 5-phosphatase INPP5J/K: INPP5K (138993708), INPP5J (138997742).
(2) 1D-myo-Inositol 1,3,4-trisphosphate <=> D-myo-Inositol 3,4-bisphosphate. 1D-myo-Inositol 1,3,4-trisphosphate + H2O <=> D-myo-Inositol 3,4-bisphosphate + Orthophosphate (R03427, EC 3.1.3.57). Catalysed by inositol polyphosphate 1-phosphatase: INPP1 (139014862).
(3) D-myo-Inositol 3,4-bisphosphate <=> 1D-myo-Inositol 3-phosphate. D-myo-Inositol 3,4-bisphosphate + H2O <=> 1D-myo-Inositol 3-phosphate + Orthophosphate (R04372, EC 3.1.3.66). Catalysed by inositol polyphosphate-4-phosphatase: INPP4B (139010592), INPP4A (139020163).
(4) 1D-myo-Inositol 3-phosphate <=> myo-Inositol. 1D-myo-Inositol 3-phosphate + H2O <=> myo-Inositol + Orthophosphate (R01187, EC 3.1.3.25). Catalysed by myo-inositol-1(or 4)-monophosphatase: IMPA1 (138992945), IMPA2 (139014029).

Glycosaminoglycan biosynthesis, linkage tetrasaccharide (module M00057, complete in this genome):
(1) [Protein]-L-serine <=> (Xyl)1 (Ser)1. UDP-D-xylose + [Protein]-L-serine <=> UDP + G00154 (R05925, EC 2.4.2.26). Catalysed by protein xylosyltransferase: XYLT2 (138994092), XYLT1 (139009023).
(2) (Xyl)1 (Ser)1 <=> (Gal)1 (Xyl)1 (Ser)1. UDP-D-galactose + G00154 <=> UDP + G00155 (R05926, EC 2.4.1.133). Catalysed by xylosylprotein 4-beta-galactosyltransferase: B4GALT7 (139010547).
(3) (Gal)1 (Xyl)1 (Ser)1 <=> (Gal)2 (Xyl)1 (Ser)1. UDP-D-galactose + G00155 <=> UDP + G00156 (R05927, EC 2.4.1.134). Catalysed by galactosylxylosylprotein 3-beta-galactosyltransferase: B3GALT6 (139001575).
(4) (Gal)2 (Xyl)1 (Ser)1 <=> (Gal)2 (GlcA)1 (Xyl)1 (Ser)1. UDP-D-glucuronate + G00156 <=> UDP + G00157 (R05928, EC 2.4.1.135). Catalysed by galactosylgalactosylxylosylprotein 3-beta-glucuronosyltransferase 3: B3GAT3 (139018646).

Melatonin biosynthesis, animals, tryptophan => serotonin => melatonin (module M00037, complete in this genome):
(1) L-Tryptophan <=> 5-Hydroxy-L-tryptophan. Tetrahydrobiopterin + L-Tryptophan + Oxygen <=> 5-Hydroxy-L-tryptophan + Dihydrobiopterin + H2O (R01814, EC 1.14.16.4). Catalysed by tryptophan 5-monooxygenase: TPH2 (139005370), TPH1 (139018020).
(2) 5-Hydroxy-L-tryptophan <=> Serotonin. 5-Hydroxy-L-tryptophan <=> Serotonin + CO2 (R02701, EC 4.1.1.28). Catalysed by aromatic-L-amino-acid/L-tryptophan decarboxylase: DDC.
(3) Serotonin <=> N-Acetylserotonin. Acetyl-CoA + Serotonin <=> CoA + N-Acetylserotonin (R02911, EC 2.3.1.87). Catalysed by arylalkylamine N-acetyltransferase: AANAT (138994486).
(4) N-Acetylserotonin <=> Melatonin. S-Adenosyl-L-methionine + N-Acetylserotonin <=> S-Adenosyl-L-homocysteine + Melatonin (R03130, EC 2.1.1.4). Catalysed by acetylserotonin O-methyltransferase: ASMT (139000524).

Histidine degradation, histidine => N-formiminoglutamate => glutamate (module M00045, complete in this genome):
(1) L-Histidine <=> Urocanate. L-Histidine <=> Urocanate + Ammonia (R01168, EC 4.3.1.3). Catalysed by histidine ammonia-lyase: HAL (139005722).
(2) Urocanate <=> 4-Imidazolone-5-propanoate. 4-Imidazolone-5-propanoate <=> Urocanate + H2O (R02914, EC 4.2.1.49). Catalysed by urocanate hydratase: UROC1 (139014627).
(3) 4-Imidazolone-5-propanoate <=> N-Formimino-L-glutamate. 4-Imidazolone-5-propanoate + H2O <=> N-Formimino-L-glutamate (R02288, EC 3.5.2.7). Catalysed by imidazolonepropionase: AMDHD1 (139005721).
(4) N-Formimino-L-glutamate <=> N-Formyl-L-glutamate. Reaction R02286. No gene is listed for this step.
(5) N-Formyl-L-glutamate <=> L-Glutamate. Reaction R00525. No gene is listed for this step.
- Alternative to steps 4-5: N-Formimino-L-glutamate <=> L-Glutamate. 5-Formiminotetrahydrofolate + L-Glutamate <=> Tetrahydrofolate + N-Formimino-L-glutamate (R02287, EC 2.1.2.5). Catalysed by glutamate formiminotransferase / formiminotetrahydrofolate cyclodeaminase: FTCD (139002309).

Sphingosine biosynthesis (module M00099, complete in this genome):
(1) Palmitoyl-CoA <=> 3-Dehydrosphinganine. Palmitoyl-CoA + L-Serine <=> 3-Dehydrosphinganine + CoA + CO2 (R01281, EC 2.3.1.50). Catalysed by serine palmitoyltransferase: SPTLC1 (138998882), SPTLC2 (139010875), SPTLC3 (139013688).
(2) 3-Dehydrosphinganine <=> Sphinganine. Sphinganine + NADP+ <=> 3-Dehydrosphinganine + NADPH + H+ (R02978, EC 1.1.1.102). Catalysed by 3-dehydrosphinganine reductase: KDSR (139013924).
(3) Sphinganine <=> Dihydroceramide. Acyl-CoA + Sphinganine <=> CoA + Dihydroceramide (R06517, EC 2.3.1.291, 2.3.1.297, 2.3.1.298, 2.3.1.299). Catalysed by sphingoid base N-stearoyltransferase: CERS1 (139011154); sphingoid base N-palmitoyltransferase: CERS5 (139007144), CERS6 (139015260); very-long-chain ceramide synthase: CERS2 (138996023), CERS4 (139011239); very-long-chain ceramide synthase / ultra-long-chain ceramide synthase: CERS3 (138998407).
(4) Dihydroceramide <=> N-Acylsphingosine. Reaction R06519. No gene is listed for this step.
(5) N-Acylsphingosine <=> Sphingosine. N-Acylsphingosine + H2O <=> Fatty acid + Sphingosine (R01494, EC 3.5.1.23). Catalysed by alkaline ceramidase: ACER1 (139009783), ACER2 (139021277); acid ceramidase: ASAH1 (139005935); neutral ceramidase: ASAH2 (139021920).

Glycine cleavage system (module M00621, complete in this genome):
(1) Glycine + Lipoylprotein <=> [Protein]-S8-aminomethyldihydrolipoyllysine + CO2 (R03425, EC 1.4.4.2). Catalysed by glycine cleavage system P protein (glycine dehydrogenase): GLDC (139021251).
(2) [Protein]-S8-aminomethyldihydrolipoyllysine + Tetrahydrofolate <=> Dihydrolipoylprotein + 5,10-Methylenetetrahydrofolate + Ammonia (R04125, EC 2.1.2.10). Catalysed by glycine cleavage system T protein (aminomethyltransferase): AMT (138992456).
(3) Dihydrolipoylprotein <=> Lipoylprotein. Dihydrolipoylprotein + NAD+ <=> Lipoylprotein + NADH + H+ (R03815, EC 1.8.1.4). Catalysed by dihydrolipoyl dehydrogenase: DLD.
(4) From the substrate of step 2: Glycine + Tetrahydrofolate <=> Ammonia + 5,10-Methylenetetrahydrofolate. Glycine + Tetrahydrofolate + NAD+ <=> 5,10-Methylenetetrahydrofolate + Ammonia + CO2 + NADH + H+ (R01221, EC 1.4.1.27). Catalysed by glycine cleavage system P protein (glycine dehydrogenase): GLDC; dihydrolipoyl dehydrogenase: DLD; glycine cleavage system T protein (aminomethyltransferase): AMT; glycine cleavage system H protein: GCSH (138996812), 139015804.

Galactose degradation, Leloir pathway, galactose => alpha-D-glucose-1P (module M00632, complete in this genome):
(1) D-Galactose <=> alpha-D-Galactose (R10619, EC 5.1.3.3). Catalysed by aldose 1-epimerase: GALM (139019834).
(2) alpha-D-Galactose <=> alpha-D-Galactose 1-phosphate. ATP + alpha-D-Galactose <=> ADP + alpha-D-Galactose 1-phosphate (R01092, EC 2.7.1.6). Catalysed by galactokinase: GALK1 (138994700).
(3) alpha-D-Galactose 1-phosphate + UDP-glucose <=> UDP-alpha-D-galactose + D-Glucose 1-phosphate. UDP-glucose + alpha-D-Galactose 1-phosphate <=> D-Glucose 1-phosphate + UDP-alpha-D-galactose (R00955, EC 2.7.7.12). Catalysed by UDPglucose--hexose-1-phosphate uridylyltransferase: GALT (139020495).
(4) UDP-alpha-D-galactose <=> UDP-glucose. UDP-glucose <=> UDP-alpha-D-galactose (R00291, EC 5.1.3.2). Catalysed by UDP-glucose 4-epimerase: GALE (139001662).

Sulfoglycolipids biosynthesis, ceramide/1-alkyl-2-acylglycerol => sulfatide/seminolipid (module M00067, complete in this genome):
(1) N-Acylsphingosine <=> Galactosylceramide. UDP-alpha-D-galactose + N-Acylsphingosine <=> UDP + Galactosylceramide (R01500, EC 2.4.1.47). Catalysed by ceramide galactosyltransferase: UGT8 (139011315).
(2) Galactosylceramide <=> Sulfatide. 3'-Phosphoadenylyl sulfate + Galactosylceramide <=> Adenosine 3',5'-bisphosphate + Sulfatide (R04017, EC 2.8.2.11). Catalysed by galactosylceramide sulfotransferase: GAL3ST1 (138997875).
(3) New starting compound: 1-Alkyl-2-acylglycerol <=> Galactosyl-1-alkyl-2-acylglycerol. 1-Alkyl-2-acylglycerol + UDP-alpha-D-galactose <=> Galactosyl-1-alkyl-2-acylglycerol + UDP (R10804, EC 2.4.1.47). Catalysed by ceramide galactosyltransferase: UGT8.
(4) Galactosyl-1-alkyl-2-acylglycerol <=> Seminolipid. 3'-Phosphoadenylyl sulfate + Galactosyl-1-alkyl-2-acylglycerol <=> Adenosine 3',5'-bisphosphate + Seminolipid (R10805, EC 2.8.2.11). Catalysed by galactosylceramide sulfotransferase: GAL3ST1.

Fatty acid biosynthesis, initiation (module M00082, complete in this genome):
(1) Acetyl-CoA <=> Malonyl-CoA. ATP + Acetyl-CoA + HCO3- <=> ADP + Orthophosphate + Malonyl-CoA (R00742, EC 6.4.1.2). Catalysed by acetyl-CoA carboxylase / biotin carboxylase 2: ACACB (138997582); acetyl-CoA carboxylase / biotin carboxylase 1: ACACA (138994074).
(2) Malonyl-CoA <=> Malonyl-[acyl-carrier protein]. Malonyl-CoA + Acyl-carrier protein <=> CoA + Malonyl-[acyl-carrier protein] (R01626, EC 2.3.1.39, 2.3.1.85). Catalysed by [acyl-carrier-protein] S-malonyltransferase: MCAT (139005808); fatty acid synthase, animal type: FASN.
(3) From the substrate of step 1: Acetyl-CoA <=> Acetyl-[acyl-carrier protein]. Acetyl-CoA + Acyl-carrier protein <=> CoA + Acetyl-[acyl-carrier protein] (R01624, EC 2.3.1.85). Catalysed by fatty acid synthase, animal type: FASN.
(4) Acetyl-[acyl-carrier protein] + Malonyl-[acyl-carrier protein] <=> Acetoacetyl-[acp]. Reaction R04355 (FASN, OXSM), as in step 1 of module M00083.

Triacylglycerol biosynthesis (module M00089, complete in this genome):
(1) sn-Glycerol 3-phosphate <=> 1-Acyl-sn-glycerol 3-phosphate. sn-Glycerol 3-phosphate + Acyl-CoA <=> 1-Acyl-sn-glycerol 3-phosphate + CoA (R00851, EC 2.3.1.15). Catalysed by glycerol-3-phosphate O-acyltransferase 1/2: 139019509, GPAM (139021734).
(2) 1-Acyl-sn-glycerol 3-phosphate <=> Phosphatidate. Phosphatidate + CoA <=> 1-Acyl-sn-glycerol 3-phosphate + Acyl-CoA (R02241, EC 2.3.1.51). Catalysed by lysophosphatidate acyltransferase: AGPAT1 (139012671), AGPAT2 (139020568); lysocardiolipin and lysophospholipid acyltransferase: LCLAT1 (139019796); lysophospholipid acyltransferase 1/2: MBOAT1 (139001912), MBOAT2 (139019675); lysophosphatidic acid acyltransferase / lysophosphatidylinositol acyltransferase: AGPAT3 (139004240), AGPAT4 (139012991); lysophosphatidiate acyltransferase: AGPAT5 (139005872).
(3) Phosphatidate <=> 1,2-Diacyl-sn-glycerol. Phosphatidate + H2O <=> 1,2-Diacyl-sn-glycerol + Orthophosphate (R02239, EC 3.1.3.4). Catalysed by phospholipid phosphatase: PLPP3 (139003407), PLPP1 (139008471), PLPP2 (139010743); phosphatidate phosphatase LPIN: LPIN2 (139013994), LPIN3 (139014146), LPIN1 (139019697).
(4) 1,2-Diacyl-sn-glycerol <=> Triacylglycerol. Triacylglycerol + CoA <=> 1,2-Diacyl-sn-glycerol + Acyl-CoA (R02251, EC 2.3.1.20). Catalysed by diacylglycerol O-acyltransferase 1: DGAT1 (138993345); diacylglycerol O-acyltransferase 2: DGAT2 (139017352); 2-acylglycerol O-acyltransferase 3: MOGAT3 (139008197).

UDP-GlcNAc biosynthesis, eukaryotes, Fru-6P => UDP-GlcNAc (module M00892, complete in this genome):
(1) D-Fructose 6-phosphate <=> D-Glucosamine 6-phosphate. L-Glutamine + D-Fructose 6-phosphate <=> L-Glutamate + D-Glucosamine 6-phosphate (R00768, EC 2.6.1.16). Catalysed by glutamine---fructose-6-phosphate transaminase (isomerizing): GFPT2 (139011300), GFPT1 (139019970).
(2) D-Glucosamine 6-phosphate <=> N-Acetyl-D-glucosamine 6-phosphate. Acetyl-CoA + D-Glucosamine 6-phosphate <=> CoA + N-Acetyl-D-glucosamine 6-phosphate (R02058, EC 2.3.1.4). Catalysed by glucosamine-phosphate N-acetyltransferase: GNPNAT1 (139013529).
(3) N-Acetyl-D-glucosamine 6-phosphate <=> N-Acetyl-alpha-D-glucosamine 1-phosphate (R08193, EC 5.4.2.3). Catalysed by phosphoacetylglucosamine mutase: PGM3 (139012363).
(4) N-Acetyl-alpha-D-glucosamine 1-phosphate <=> UDP-N-acetyl-alpha-D-glucosamine. UTP + N-Acetyl-alpha-D-glucosamine 1-phosphate <=> Diphosphate + UDP-N-acetyl-alpha-D-glucosamine (R00416, EC 2.7.7.23). Catalysed by UDP-N-acetylglucosamine/UDP-N-acetylgalactosamine diphosphorylase: UAP1 (138995667), UAP1L1 (139020591).

Proline metabolism (module M00972, complete in this genome):
(1) L-Ornithine <=> L-Glutamate 5-semialdehyde. L-Ornithine + 2-Oxoglutarate <=> L-Glutamate 5-semialdehyde + L-Glutamate (R00667, EC 2.6.1.13). Catalysed by ornithine--oxo-acid transaminase: OAT (139021643).
(2) L-Glutamate 5-semialdehyde <=> (S)-1-Pyrroline-5-carboxylate. L-Glutamate 5-semialdehyde <=> (S)-1-Pyrroline-5-carboxylate + H2O (R03314). Non-enzymatic.
(3) (S)-1-Pyrroline-5-carboxylate <=> L-Proline. L-Proline + NAD+ <=> (S)-1-Pyrroline-5-carboxylate + NADH + H+ (R01248, EC 1.5.1.2). Catalysed by pyrroline-5-carboxylate reductase: PYCR3 (138993313), PYCR1 (138993712), PYCR2 (138999184). Alternatively: L-Proline + NADP+ <=> (S)-1-Pyrroline-5-carboxylate + NADPH + H+ (R01251, EC 1.5.1.2). Catalysed by pyrroline-5-carboxylate reductase: PYCR3, PYCR1, PYCR2.
(4) L-Proline <=> (S)-1-Pyrroline-5-carboxylate. L-Proline + Quinone <=> (S)-1-Pyrroline-5-carboxylate + Hydroquinone (R01253, EC 1.5.5.2). Catalysed by proline dehydrogenase: PRODH (138998040).

GPI-anchor remodeling (module M00983, complete in this genome):
(1) C22970 <=> C22971. C22970 + H2O <=> C22971 + Hexadecanoic acid (R13398, EC 3.-.-.-). Catalysed by GPI inositol-deacylase: PGAP1 (139014883).
(2) C22971 <=> C22963. C22971 + H2O <=> C22963 + Ethanolamine phosphate (R13399, EC 3.1.-.-). Catalysed by ethanolamine phosphate phosphodiesterase: MPPE1 (139014028).
(3) C22963 <=> C22964. C22963 + H2O <=> C22964 + Unsaturated fatty acid (R13394, EC 3.1.1.-). Catalysed by post-GPI attachment to proteins factor 3: PGAP3 (138993922).
(4) C22964 <=> C22965. C22964 + Stearoyl-CoA <=> C22965 + CoA (R13396, EC 2.3.1.-). Catalysed by post-GPI attachment to proteins factor 2: PGAP2 (139017291).

Serine biosynthesis, glycerate-3P => serine (module M00020, complete in this genome):
(1) 3-Phospho-D-glycerate <=> 3-Phosphonooxypyruvate. 3-Phospho-D-glycerate + NAD+ <=> 3-Phosphonooxypyruvate + NADH + H+ (R01513, EC 1.1.1.95). Catalysed by D-3-phosphoglycerate dehydrogenase / 2-oxoglutarate reductase: PHGDH (138996239).
(2) 3-Phosphonooxypyruvate <=> O-Phospho-L-serine. O-Phospho-L-serine + 2-Oxoglutarate <=> 3-Phosphonooxypyruvate + L-Glutamate (R04173, EC 2.6.1.52). Catalysed by phosphoserine aminotransferase: PSAT1 (139021166).
(3) O-Phospho-L-serine <=> L-Serine. O-Phospho-L-serine + H2O <=> L-Serine + Orthophosphate (R00582, EC 3.1.3.3). Catalysed by phosphoserine phosphatase: PSPH (139009006).

GABA (gamma-Aminobutyrate) shunt (module M00027, complete in this genome):
(1) L-Glutamate <=> 4-Aminobutanoate. L-Glutamate <=> 4-Aminobutanoate + CO2 (R00261, EC 4.1.1.15). Catalysed by glutamate decarboxylase: GAD1 (139015243), GAD2 (139022013).
(2) 4-Aminobutanoate <=> Succinate semialdehyde. 4-Aminobutanoate + 2-Oxoglutarate <=> Succinate semialdehyde + L-Glutamate (R01648, EC 2.6.1.19). Catalysed by 4-aminobutyrate aminotransferase / (S)-3-amino-2-methylpropionate transaminase: ABAT (139009072).
(3) Succinate semialdehyde <=> Succinate. Succinate semialdehyde + NAD+ + H2O <=> Succinate + NADH + H+ (R00713, EC 1.2.1.24). Catalysed by succinate-semialdehyde dehydrogenase: ALDH5A1 (138995489).

Glycosaminoglycan biosynthesis, chondroitin sulfate backbone (module M00058, complete in this genome):
(1) (Gal)2 (GlcA)1 (Xyl)1 (Ser)1 <=> (Gal)2 (GalNAc)1 (GlcA)1 (Xyl)1 (Ser)1. UDP-N-acetyl-D-galactosamine + G00157 <=> UDP + G00158 (R05929, EC 2.4.1.174). Catalysed by chondroitin sulfate N-acetylgalactosaminyltransferase 1/2: CSGALNACT1 (139006042), CSGALNACT2 (139022080).
(2) (Gal)2 (GalNAc)1 (GlcA)1 (Xyl)1 (Ser)1 <=> (Gal)2 (GalNAc)1 (GlcA)2 (Xyl)1 (Ser)1. UDP-D-glucuronate + G00158 <=> UDP + G00159 (R05931, EC 2.4.1.226). Catalysed by chondroitin polymerizing factor: CHPF (139015045); chondroitin polymerizing factor 2: CHPF2 (139016067); chondroitin sulfate synthase: CHSY1 (138998361), CHSY3 (139010514).
(3) (Gal)2 (GalNAc)1 (GlcA)2 (Xyl)1 (Ser)1 <=> (Gal)2 (GalNAc)2 (GlcA)2 (Xyl)1 (Ser)1. UDP-N-acetyl-D-galactosamine + G00159 <=> UDP + G00160 (R05932, EC 2.4.1.175). Catalysed by chondroitin polymerizing factor: CHPF; chondroitin sulfate synthase: CHSY1, CHSY3.

Glycosaminoglycan biosynthesis, heparan sulfate backbone (module M00059, complete in this genome):
(1) (Gal)2 (GlcA)1 (Xyl)1 (Ser)1 <=> (Gal)2 (GlcA)1 (GlcNAc)1 (Xyl)1 (Ser)1. UDP-N-acetyl-D-glucosamine + G00157 <=> UDP + G00162 (R05930, EC 2.4.1.223). Catalysed by alpha-1,4-N-acetylglucosaminyltransferase EXTL2: EXTL2 (138995646); alpha-1,4-N-acetylglucosaminyltransferase EXTL3: EXTL3 (139010712).
(2) (Gal)2 (GlcA)1 (GlcNAc)1 (Xyl)1 (Ser)1 <=> (Gal)2 (GlcA)2 (GlcNAc)1 (Xyl)1 (Ser)1. UDP-D-glucuronate + G00162 <=> UDP + G00163 (R05935, EC 2.4.1.225). Catalysed by glucuronyl/N-acetylglucosaminyl transferase EXT1: EXT1 (138993009); glucuronyl/N-acetylglucosaminyl transferase EXT2: EXT2 (139018886).
(3) (Gal)2 (GlcA)2 (GlcNAc)1 (Xyl)1 (Ser)1 <=> (Gal)2 (GlcA)2 (GlcNAc)2 (Xyl)1 (Ser)1. UDP-N-acetyl-D-glucosamine + G00163 <=> UDP + G00164 (R05936, EC 2.4.1.224). Catalysed by alpha-1,4-N-acetylglucosaminyltransferase EXTL1: EXTL1 (139003028); alpha-1,4-N-acetylglucosaminyltransferase EXTL3: EXTL3.

Creatine pathway (module M00047, complete in this genome):
(1) L-Arginine <=> Guanidinoacetate. L-Arginine + Glycine <=> L-Ornithine + Guanidinoacetate (R00565, EC 2.1.4.1). Catalysed by glycine amidinotransferase: GATM (139015812).
(2) Guanidinoacetate <=> Creatine. S-Adenosyl-L-methionine + Guanidinoacetate <=> S-Adenosyl-L-homocysteine + Creatine (R01883, EC 2.1.1.2). Catalysed by guanidinoacetate N-methyltransferase: GAMT (139010767).
(3) Creatine <=> Phosphocreatine. ATP + Creatine <=> ADP + Phosphocreatine (R01881, EC 2.7.3.2). Catalysed by creatine kinase: CKB (139008379), CKMT2 (139008722), 139016128; creatine kinase M-type: CKM (138999631).
(4) Phosphocreatine <=> Creatinine. Phosphocreatine <=> Creatinine + Orthophosphate (R07420). Non-enzymatic.

Conjugated bile acid biosynthesis, cholate => taurocholate/glycocholate (module M00106, complete in this genome):
(1) Cholic acid <=> Choloyl-CoA. ATP + Cholic acid + CoA <=> AMP + Diphosphate + Choloyl-CoA (R02794, EC 6.2.1.7). Catalysed by solute carrier family 27 (fatty acid transporter), member 5: SLC27A5 (139000186).
(2) Choloyl-CoA <=> Taurocholate. Choloyl-CoA + Taurine <=> CoA + Taurocholate (R03720, EC 2.3.1.65). Catalysed by bile acid-CoA:amino acid N-acyltransferase: 139020954.
(3) From the product of step 1: Choloyl-CoA <=> Glycocholate. Choloyl-CoA + Glycine <=> CoA + Glycocholate (R03718, EC 2.3.1.65). Catalysed by bile acid-CoA:amino acid N-acyltransferase: 139020954.

Proline biosynthesis, glutamate => proline (module M00015, complete in this genome):
(1) L-Glutamate <=> L-Glutamyl 5-phosphate. ATP + L-Glutamate <=> ADP + L-Glutamyl 5-phosphate (R00239, EC 2.7.2.11). Catalysed by delta-1-pyrroline-5-carboxylate synthetase: ALDH18A1 (139021866).
(2) L-Glutamyl 5-phosphate <=> L-Glutamate 5-semialdehyde. L-Glutamate 5-semialdehyde + Orthophosphate + NADP+ <=> L-Glutamyl 5-phosphate + NADPH + H+ (R03313, EC 1.2.1.41). Catalysed by delta-1-pyrroline-5-carboxylate synthetase: ALDH18A1.
(3) L-Glutamate 5-semialdehyde <=> (S)-1-Pyrroline-5-carboxylate. L-Glutamate 5-semialdehyde <=> (S)-1-Pyrroline-5-carboxylate + H2O (R03314). Non-enzymatic.
(4) (S)-1-Pyrroline-5-carboxylate <=> L-Proline. Reaction R01251 (PYCR3, PYCR1, PYCR2), as in step 3 of module M00972.

Acylglycerol degradation (module M00098, complete in this genome):
(1) Triacylglycerol <=> 1,2-Diacyl-sn-glycerol. Triacylglycerol + H2O <=> 1,2-Diacyl-sn-glycerol + Fatty acid (R02250, EC 3.1.1.3). Catalysed by pancreatic triacylglycerol lipase: 139021709; pancreatic lipase-related protein 1: 139021708; pancreatic lipase-related protein 2: 139021424, 139021429, 139021430; pancreatic lipase-related protein 3: PNLIPRP3 (139021432); gastric triacylglycerol lipase: 139021912; patatin-like phospholipase domain-containing protein 2: PNPLA2 (139018587); hepatic triacylglycerol lipase: LIPC (139003007); endothelial lipase: LIPG (139014202).
(2) 1,2-Diacyl-sn-glycerol <=> 1-Acylglycerol. 1,2-Diacyl-sn-glycerol + H2O <=> 1-Acylglycerol + Fatty acid (R02687, EC 3.1.1.3). Catalysed by pancreatic triacylglycerol lipase: 139021709; pancreatic lipase-related protein 1: 139021708; pancreatic lipase-related protein 2: 139021424, 139021429, 139021430; pancreatic lipase-related protein 3: PNLIPRP3; gastric triacylglycerol lipase: 139021912; patatin-like phospholipase domain-containing protein 2: PNPLA2; hepatic triacylglycerol lipase: LIPC; endothelial lipase: LIPG.
(3) 1-Acylglycerol <=> Glycerol. 1-Acylglycerol + H2O <=> Glycerol + Fatty acid (R01351, EC 3.1.1.23). Catalysed by acylglycerol lipase: MGLL (139014057); abhydrolase domain-containing protein 16A: ABHD16A (139012701).

Propanoyl-CoA metabolism, propanoyl-CoA => succinyl-CoA (module M00741, complete in this genome):
(1) Propanoyl-CoA <=> (S)-Methylmalonyl-CoA. ATP + Propanoyl-CoA + HCO3- <=> ADP + Orthophosphate + (S)-Methylmalonyl-CoA (R01859, EC 6.4.1.3). Catalysed by propionyl-CoA carboxylase alpha subunit: PCCA (139006102); propionyl-CoA carboxylase beta subunit: PCCB (139022378).
(2) (S)-Methylmalonyl-CoA <=> (R)-Methylmalonyl-CoA. (R)-Methylmalonyl-CoA <=> (S)-Methylmalonyl-CoA (R02765, EC 5.1.99.1). Catalysed by methylmalonyl-CoA/ethylmalonyl-CoA epimerase: MCEE (138998370).
(3) (R)-Methylmalonyl-CoA <=> Succinyl-CoA (R00833, EC 5.4.99.2). Catalysed by methylmalonyl-CoA mutase: MMUT (139012453).

UDP-Glc biosynthesis, Glc => UDP-Glc (module M00549, complete in this genome):
(1) alpha-D-Glucose <=> alpha-D-Glucose 6-phosphate. Reaction R01786 (HK3, HK2, HKDC1, HK1, GCK), as in step 1 of module M00001.
(2) alpha-D-Glucose 6-phosphate <=> D-Glucose 1-phosphate. D-Glucose 1-phosphate <=> alpha-D-Glucose 6-phosphate (R00959, EC 5.4.2.2). Catalysed by phosphoglucomutase: PGM1 (139003428); phosphoglucomutase / phosphopentomutase: PGM2 (138996831).
(3) D-Glucose 1-phosphate <=> UDP-glucose. UTP + D-Glucose 1-phosphate <=> Diphosphate + UDP-glucose (R00289, EC 2.7.7.9). Catalysed by UTP--glucose-1-phosphate uridylyltransferase: UGP2 (139019944).

Betaine biosynthesis, choline => betaine (module M00555, complete in this genome):
(1) Choline <=> Betaine aldehyde. Choline + Acceptor <=> Betaine aldehyde + Reduced acceptor (R01025, EC 1.1.99.1). Catalysed by choline dehydrogenase: CHDH (138992216).
(2) Betaine aldehyde <=> Betaine. Betaine aldehyde + NAD+ + H2O <=> Betaine + NADH + 2 H+ (R02565, EC 1.2.1.8). Catalysed by aldehyde dehydrogenase family 7 member A1: ALDH7A1. Alternatively: Betaine aldehyde + NADP+ + H2O <=> Betaine + NADPH + 2 H+ (R02566, EC 1.2.1.8). Catalysed by aldehyde dehydrogenase family 7 member A1: ALDH7A1.

Glycosphingolipid biosynthesis, ganglio series, LacCer => GT3 (module M00069, complete in this genome):
(1) Lactosylceramide <=> GM3. CMP-N-acetylneuraminate + Lactosylceramide <=> CMP + GM3 (R05937, EC 2.4.3.9). Catalysed by lactosylceramide alpha-2,3-sialyltransferase (sialyltransferase 9): ST3GAL5 (139020060).
